Lysine biosynthesis in Bifidobacterium adolescentis ATCC 15703
Subsystem of KBase model GCF_000010425.1, a genome-scale metabolic model of Bifidobacterium adolescentis ATCC 15703. It holds 9 reactions and 6 genes.
The model file names no subsystems; reactions are grouped by the subsystem or pathway that their identifiers have in BiGG, VMH, KEGG or MetaCyc, so a group may be only a fragment of its pathway.

reaction | equation | compartment | EC | gene rule | PMID
rxn03012_c0: rxn03012 | L-2-Amino-6-oxopimelate => H2O + H+ + tetrahydrodipicolinate | cytosol | 3.5.99.- | - | -
rxn03031_c0: Succinyl-CoA:2,3,4,5-tetrahydropyridine-2,6-dicarboxylate N-succinyltransferase | H2O + Succinyl-CoA + tetrahydrodipicolinate <=> CoA + N-Succinyl-L-2-amino-6-oxopimelate | cytosol | 2.3.1.117 | dapD [BAD_RS02450] | -
rxn03087_c0: N-Succinyl-L-2,6-diaminoheptanedioate:2-oxoglutarate amino-transferase | 2-Oxoglutarate + N-Succinyl-L-2,6-diaminopimelate <=> L-Glutamate + N-Succinyl-L-2-amino-6-oxopimelate | cytosol | 2.6.1.17 | BAD_RS04935 | -
rxn01973_c0: N-Succinyl-LL-2,6-diaminoheptanedioate amidohydrolase | H2O + N-Succinyl-L-2,6-diaminopimelate <=> Succinate + LL-2,6-Diaminopimelate | cytosol | 3.5.1.18 | dapE [BAD_RS01270] | -
rxn01974_c0: LL-2,6-Diaminoheptanedioate 2-epimerase | LL-2,6-Diaminopimelate <=> meso-2,6-Diaminopimelate | cytosol | 5.1.1.7 | dapF [BAD_RS06185] | -
rxn02011_c0: UDP-N-acetylmuramoyl-L-alanyl-D-glutamate:(L)-meso-2,6-diaminoheptanedioate gamma-ligase (ADP-forming) | ATP + meso-2,6-Diaminopimelate + UDP-N-acetylmuramoyl-L-alanyl-D-glutamate => ADP + Phosphate + H+ + UDP-N-acetylmuramoyl-L-alanyl-D-gamma-glutamyl-meso-2-6-diaminopimelate | cytosol | 6.3.2.13 | BAD_RS05865 | -
rxn03164_c0: UDP-N-acetylmuramoyl-L-alanyl-D-glutamyl-meso-2,6-diaminoheptanedioate:D-alanyl-D-alanine ligase(ADP-forming) | ATP + Ala-Ala + UDP-N-acetylmuramoyl-L-alanyl-D-gamma-glutamyl-meso-2-6-diaminopimelate => ADP + Phosphate + H+ + UDP-N-acetylmuramoyl-L-alanyl-D-glutamyl-6-carboxy-L-lysyl-D-alanyl- D-alanine | cytosol | 6.3.2.10, 6.3.2.15 | - | -
rxn00313_c0: meso-2,6-diaminoheptanedioate carboxy-lyase (L-lysine-forming) | H+ + meso-2,6-Diaminopimelate => CO2 + L-Lysine | cytosol | 4.1.1.20 | BAD_RS07475 | -
rxn02929_c0: 2,3,4,5-Tetrahydrodipicolinate:NADP+ oxidoreductase | NADPH + H+ + Dihydrodipicolinate => NADP + tetrahydrodipicolinate | cytosol | 1.3.1.26 | - | -